A KEGG organism pathway
Organism: Escherichia coli B C3029 (Prokaryotes > Bacteria > Enterobacteria > Escherichia)
Genes are placed on KEGG's reference pathway by orthology. The organism may not use every step.

Reactions:
- L-Selenocysteine => L-Alanine + Hydrogen selenide. L-Selenocysteine + Reduced acceptor <=> Hydrogen selenide + L-Alanine + Acceptor (R03599, EC 4.4.1.16). Catalysed by cysteine desulfurase / selenocysteine lyase: C3029_12765.
- Hydrogen selenide => Selenophosphoric acid. ATP + Hydrogen selenide + H2O <=> AMP + Selenophosphoric acid + Orthophosphate (R03595, EC 2.7.9.3). Catalysed by selenide, water dikinase: C3029_13215.
- L-Seryl-tRNA(Sec) + Selenophosphoric acid => L-Selenocysteinyl-tRNA(Sec). L-Seryl-tRNA(Sec) + Selenophosphoric acid <=> L-Selenocysteinyl-tRNA(Sec) + Orthophosphate (R08219, EC 2.9.1.1). Catalysed by L-seryl-tRNA(Ser) seleniumtransferase: C3029_22070.
- Selenate => Adenylyl selenate. ATP + Selenate <=> Diphosphate + Adenylyl selenate (R04929, EC 2.7.7.4). Catalysed by sulfate adenylyltransferase subunit 1: cysN (C3029_17720); sulfate adenylyltransferase subunit 2: C3029_17725.
- L-Selenocysteine => L-Selenocystathionine. O-Phosphorylhomoserine + L-Selenocysteine <=> L-Selenocystathionine + Orthophosphate (R04944, EC 2.5.1.48). Catalysed by cystathionine gamma-synthase: C3029_01320.
- L-Selenocystathionine => Selenohomocysteine. L-Selenocystathionine + H2O <=> Selenohomocysteine + Ammonia + Pyruvate (R04941, EC 4.4.1.13). Catalysed by cysteine-S-conjugate beta-lyase: C3029_19035; cysteine-S-conjugate beta-lyase: C3029_12460.
- Selenohomocysteine => L-Selenomethionine. Selenohomocysteine + 5-Methyltetrahydropteroyltri-L-glutamate <=> L-Selenomethionine + Tetrahydropteroyltri-L-glutamate (R09365, EC 2.1.1.13, 2.1.1.14). Catalysed by 5-methyltetrahydrofolate--homocysteine methyltransferase: metH (C3029_01730); 5-methyltetrahydropteroyltriglutamate--homocysteine methyltransferase: C3029_00670.
- L-Selenomethionine => Selenomethionyl-tRNA(Met). ATP + L-Selenomethionine + tRNA(Met) <=> AMP + Diphosphate + Selenomethionyl-tRNA(Met) (R04773, EC 6.1.1.10). Catalysed by methionyl-tRNA synthetase: metG (C3029_14745).
- L-Selenocysteine => L-Selenocystathionine. O-Succinyl-L-homoserine + L-Selenocysteine <=> L-Selenocystathionine + Succinate (R04946, EC 2.5.1.48). Catalysed by cystathionine gamma-synthase: C3029_01320.
- Selenate => Selenite. Selenite + H2O + Ferricytochrome c <=> Selenate + Ferrocytochrome c (R07229, EC 1.97.1.9). Catalysed by Tat-targeted selenate reductase subunit YnfE: C3029_12280; Tat-targeted selenate reductase subunit YnfF: C3029_12285; putative selenate reductase: C3029_18320; putative selenate reductase molybdopterin-binding subunit: C3029_18335; putative selenate reductase FAD-binding subunit: C3029_18330.

Compounds on the reference map, across all species:
Protein; L-Alanine; Hydrogen selenide; Dimethyl selenide; Selenophosphoric acid; L-Selenomethionine; Selenomethionyl-tRNA(Met); Selenite; Adenylyl selenate; L-Selenocysteine; Se-Methyl-L-selenocysteine; Se-Methylselenomethionine; gamma-Glutamyl-Se-methylselenocysteine; Selenate; Selenohomocysteine; L-Selenocystathionine; Methaneselenol; L-Seryl-tRNA(Sec); L-Selenocysteinyl-tRNA(Sec); O-Phosphoseryl-tRNA(Sec); Selenodiglutathione; Glutathioselenol; Trimethylselenonium; 1-Methylseleno-N-acetyl-D-galactosamine; Methylselenic acid; Methylselenopyruvate; Methylselenocysteine Se-oxide

This pathway is Selenocompound metabolism - Escherichia coli B C3029.
KEGG pathway ecob00450
Class: Metabolism > Metabolism of other amino acids
